Chlorocyclohexane and chlorobenzene degradation in Streptococcus pyogenes
Subsystem of 1314.999 (emmamglass/Bacterial_Pathogens_GENRE_Database), a genome-scale metabolic model of Streptococcus pyogenes. It holds 5 reactions and 3 genes.
The model file names no subsystems; reactions are grouped by the subsystem or pathway that their identifiers have in BiGG, VMH, KEGG or MetaCyc, so a group may be only a fragment of its pathway.
Identifiers like dia:Dtpsy_1592 are KEGG genes, often of other species, which seem to stand in for this genome's matching genes.

1. 1,3,4,6-Tetrachloro-1,4-cyclohexadiene chlorohydrolase, EC 3.8.1.5
   1,3,4,6-Tetrachloro-1,4-cyclohexadiene + H2O <=> H+ + Cl- + 2,4,5-Trichloro-2,5-cyclohexadiene-1-ol  (cytosol)
   Genes: dia:Dtpsy_1592

2. LINB2-RXN, EC 3.8.1.5
   2,4,5-Trichloro-2,5-cyclohexadiene-1-ol + H2O <=> Cl- + 2,5-Dichloro-2,5-cyclohexadiene-1,4-diol + H+  (cytosol)
   Genes: dia:Dtpsy_1592

3. beta-hexachlorocyclohexane halidohydrolase, EC 3.8.1.5
   beta-BHC + H2O <=> beta-2,3,4,5,6-Pentachlorocyclohexanol + H+ + Cl-  (cytosol)
   Genes: dia:Dtpsy_1592

4. beta-2,3,4,5,6-Pentachlorocyclohexanol halidohydrolase, EC 3.8.1.5
   H2O + beta-2,3,4,5,6-Pentachlorocyclohexanol <=> beta-2,3,5,6-Tetrachloro-1,4-cyclohexanediol + H+ + Cl-  (cytosol)
   Genes: dia:Dtpsy_1592

5. rxn03706, EC 1.13.11.2
   4-Chlorocatechol + O2 => 5-Chloro-2-hydroxymuconic semialdehyde + H+  (cytosol)
   Genes: stg:MGAS15252_1632 or too:C7K38_03785

Genes: dia:Dtpsy_1592, stg:MGAS15252_1632, too:C7K38_03785